Metabolic pathways - Paracoccus zhejiangensis (part 7 of 9)
KEGG pathway pzh01100
Organism: Paracoccus zhejiangensis (Prokaryotes > Bacteria > Alphaproteobacteria > Paracoccus)
Derived from the reference map by orthology, which does not show that the pathway is active here.

## Further reactions
(3S)-Citramalyl-CoA <=> (S)-2-Methylmalate. Succinyl-CoA + (S)-2-Methylmalate <=> Succinate + (3S)-Citramalyl-CoA (R03154, EC 2.8.3.22). Catalysed by itaconate CoA-transferase: CX676_19025.
Succinate semialdehyde <=> 2,4-Dihydroxyhept-2-enedioate. Succinate semialdehyde + Pyruvate <=> 2,4-Dihydroxyhept-2-enedioate (R01647, EC 4.1.2.52). Catalysed by 4-hydroxy-2-oxoheptanedioate aldolase: CX676_18170.
2-Hydroxy-6-oxoocta-2,4,7-trienoate <=> 3-Vinylcatechol. 3-Vinylcatechol + Oxygen <=> 2-Hydroxy-6-oxoocta-2,4,7-trienoate (R05404, EC 1.13.11.2). Catalysed by catechol 2,3-dioxygenase: CX676_20320.
2-Methylpropanoyl-CoA <=> 2-Methylprop-2-enoyl-CoA. 2-Methylpropanoyl-CoA + Acceptor <=> 2-Methylprop-2-enoyl-CoA + Reduced acceptor (R02661, EC 1.3.8.1, 1.3.8.7). Catalysed by butyryl-CoA dehydrogenase: CX676_12090; acyl-CoA dehydrogenase: CX676_03540, CX676_10740, CX676_19030.
2-Methylprop-2-enoyl-CoA <=> (S)-3-Hydroxyisobutyryl-CoA. 2-Methylprop-2-enoyl-CoA + H2O <=> (S)-3-Hydroxyisobutyryl-CoA (R04224, EC 4.2.1.17). Catalysed by 3-hydroxyacyl-CoA dehydrogenase / enoyl-CoA hydratase / 3-hydroxybutyryl-CoA epimerase: CX676_09725.
(S)-3-Hydroxyisobutyrate <=> (S)-Methylmalonate semialdehyde. (S)-3-Hydroxyisobutyrate + NAD+ <=> (S)-Methylmalonate semialdehyde + NADH + H+ (R05066, EC 1.1.1.31). Catalysed by 3-hydroxyisobutyrate dehydrogenase: CX676_00755, mmsB (CX676_09425).
(S)-Methylmalonate semialdehyde <=> Propanoyl-CoA. (S)-Methylmalonate semialdehyde + CoA + NAD+ <=> Propanoyl-CoA + CO2 + NADH + H+ (R00935, EC 1.2.1.27). Catalysed by malonate-semialdehyde dehydrogenase (acetylating) / methylmalonate-semialdehyde dehydrogenase: mmsA.
(S)-Methylmalonate semialdehyde <=> Methylmalonate. (S)-Methylmalonate semialdehyde + NAD+ + H2O <=> Methylmalonate + NADH + H+ (R03869, EC 1.2.1.3). Catalysed by aldehyde dehydrogenase (NAD+): CX676_08440, CX676_11095, CX676_18165.
(S)-Methylmalonate semialdehyde <=> L-3-Aminoisobutanoate. L-Alanine + (S)-Methylmalonate semialdehyde <=> Pyruvate + L-3-Aminoisobutanoate (R04187, EC 2.6.1.18). Catalysed by beta-alanine--pyruvate transaminase: CX676_04165.
Phenylpyruvate <=> 2-Hydroxyphenylacetate. Phenylpyruvate + Oxygen <=> 2-Hydroxyphenylacetate + CO2 (R01372, EC 1.13.11.27). Catalysed by 4-hydroxyphenylpyruvate dioxygenase: hppD.
D-Phenylalanine <=> Phenylpyruvate. D-Phenylalanine + 2-Oxoglutarate <=> Phenylpyruvate + D-Glutamate (R01582, EC 2.6.1.21). Catalysed by D-alanine transaminase: CX676_15575.
2-Phenylacetamide <=> Phenylacetic acid. 2-Phenylacetamide + H2O <=> Phenylacetic acid + Ammonia (R02540, EC 3.5.1.4). Catalysed by amidase: CX676_06620.
3-Fumarylpyruvate <=> Fumarate + Pyruvate. 3-Fumarylpyruvate + H2O <=> Fumarate + Pyruvate (R01085, EC 3.7.1.20). Catalysed by fumarylpyruvate hydrolase: CX676_12935.
L-Phenylalanine <=> 2-Phenylacetamide. L-Phenylalanine + Oxygen <=> 2-Phenylacetamide + CO2 (R00698, EC 1.11.1.21). Catalysed by catalase-peroxidase: katG (CX676_14325).
Mandelonitrile <=> Prunasin. Prunasin + H2O <=> Mandelonitrile + D-Glucose (R02558, EC 3.2.1.21). Catalysed by beta-glucosidase: CX676_05480.
Prunasin <=> Amygdalin. Prunasin + D-Glucose <=> Amygdalin + H2O (R02985, EC 3.2.1.21). Catalysed by beta-glucosidase: CX676_05480.
Quercetin <=> Isoquercitrin. Isoquercitrin + H2O <=> Quercetin + beta-D-Glucose (R13065, EC 3.2.1.21). Catalysed by beta-glucosidase: CX676_05480.
4-Coumaryl alcohol <=> p-Hydroxyphenyl lignin (R04007, EC 1.11.1.21). Catalysed by catalase-peroxidase: katG.
Coniferyl alcohol <=> Guaiacyl lignin (R02596, EC 1.11.1.21). Catalysed by catalase-peroxidase: katG.
Sinapyl alcohol <=> Syringyl lignin (R03919, EC 1.11.1.21). Catalysed by catalase-peroxidase: katG.
Itaconate <=> Itaconyl-CoA. ATP + Itaconate + CoA <=> ADP + Orthophosphate + Itaconyl-CoA (R02404, EC 6.2.1.5). Catalysed by succinyl-CoA synthetase alpha subunit: CX676_02455; succinyl-CoA synthetase beta subunit: CX676_02460.
Itaconate <=> Itaconyl-CoA. Succinyl-CoA + Itaconate <=> Succinate + Itaconyl-CoA (R02407, EC 2.8.3.-). Catalysed by itaconate CoA-transferase: CX676_19025.
2-Deoxy-5-keto-D-gluconic acid 6-phosphate <=> 2-Deoxy-5-keto-D-gluconic acid. 2-Deoxy-5-keto-D-gluconic acid + ATP <=> 2-Deoxy-5-keto-D-gluconic acid 6-phosphate + ADP (R05661, EC 2.7.1.92). Catalysed by 5-dehydro-2-deoxygluconokinase: iolC (CX676_09880).
D-Ribulose 5-phosphate <=> D-Ribulose. ATP + D-Ribulose <=> ADP + D-Ribulose 5-phosphate (R01526, EC 2.7.1.47). Catalysed by D-ribulokinase: CX676_14275, CX676_17575.
D-Ribulose <=> Ribitol. Ribitol + NAD+ <=> D-Ribulose + NADH + H+ (R01895, EC 1.1.1.56). Catalysed by ribitol 2-dehydrogenase: CX676_17570.
GTP <=> GMP. GTP + H2O <=> GMP + Diphosphate (R00426, EC 3.6.1.9). Catalysed by nucleoside triphosphate diphosphatase: CX676_15580.
GTP <=> Guanosine 3'-diphosphate 5'-triphosphate. ATP + GTP <=> AMP + Guanosine 3'-diphosphate 5'-triphosphate (R00429, EC 2.7.6.5). Catalysed by GTP diphosphokinase / guanosine-3',5'-bis(diphosphate) 3'-diphosphatase: CX676_08100.
Guanosine 3'-diphosphate 5'-triphosphate <=> Guanosine 3',5'-bis(diphosphate). Guanosine 3'-diphosphate 5'-triphosphate + H2O <=> Guanosine 3',5'-bis(diphosphate) + Orthophosphate (R03409, EC 3.6.1.11, 3.6.1.40). Catalysed by exopolyphosphatase / guanosine-5'-triphosphate,3'-diphosphate pyrophosphatase: CX676_01930, CX676_05050.
Guanosine 3',5'-bis(diphosphate) <=> GDP. Guanosine 3',5'-bis(diphosphate) + H2O <=> GDP + Diphosphate (R00336, EC 3.1.7.2). Catalysed by GTP diphosphokinase / guanosine-3',5'-bis(diphosphate) 3'-diphosphatase: CX676_08100.
GDP <=> GTP. GTP + Pyruvate <=> GDP + Phosphoenolpyruvate (R00430, EC 2.7.1.40). Catalysed by pyruvate kinase: pyk.
Guanine <=> GMP. GMP + Diphosphate <=> Guanine + 5-Phospho-alpha-D-ribose 1-diphosphate (R01229, EC 2.4.2.22). Catalysed by xanthine phosphoribosyltransferase: CX676_06450.
Xanthine <=> Xanthosine 5'-phosphate. Xanthosine 5'-phosphate + Diphosphate <=> Xanthine + 5-Phospho-alpha-D-ribose 1-diphosphate (R02142, EC 2.4.2.22). Catalysed by xanthine phosphoribosyltransferase: CX676_06450.
Xanthosine 5'-phosphate <=> Xanthosine. Xanthosine 5'-phosphate + H2O <=> Xanthosine + Orthophosphate (R02719, EC 3.1.3.5). Catalysed by 5'/3'-nucleotidase: CX676_15550; 5'-nucleotidase / UDP-sugar diphosphatase: CX676_02380.
Xanthosine <=> Xanthine. Xanthosine + Orthophosphate <=> Xanthine + alpha-D-Ribose 1-phosphate (R02297, EC 2.4.2.1). Catalysed by purine-nucleoside phosphorylase: CX676_18575.
3-Methylxanthine <=> Theophylline. Theophylline + NADH + H+ + Oxygen <=> 3-Methylxanthine + NAD+ + Formaldehyde + H2O (R07973, EC 1.14.13.178). Catalysed by methylxanthine N1-demethylase: CX676_16200.
3-Methylxanthine <=> Theophylline. Theophylline + NADPH + H+ + Oxygen <=> 3-Methylxanthine + NADP+ + Formaldehyde + H2O (R07974, EC 1.14.13.178). Catalysed by methylxanthine N1-demethylase: CX676_16200.
Xanthine <=> 1-Methylxanthine. 1-Methylxanthine + NADH + H+ + Oxygen <=> Xanthine + NAD+ + Formaldehyde + H2O (R07969, EC 1.14.13.178). Catalysed by methylxanthine N1-demethylase: CX676_16200.
Xanthine <=> 1-Methylxanthine. 1-Methylxanthine + NADPH + H+ + Oxygen <=> Xanthine + NADP+ + Formaldehyde + H2O (R07970, EC 1.14.13.178). Catalysed by methylxanthine N1-demethylase: CX676_16200.
dGTP <=> dGMP. dGTP + H2O <=> dGMP + Diphosphate (R01855, EC 3.6.1.-). Catalysed by XTP/dITP diphosphohydrolase: rdgB (CX676_13710).
dGTP <=> Deoxyguanosine. dGTP + H2O <=> Deoxyguanosine + Triphosphate (R01856, EC 3.1.5.1). Catalysed by dGTPase: CX676_01150.
Deoxyguanosine <=> dGMP. dGMP + H2O <=> Deoxyguanosine + Orthophosphate (R01968, EC 3.1.3.5, 3.1.3.89). Catalysed by 5'/3'-nucleotidase: CX676_15550; 5'-nucleotidase: CX676_13890; 5'-nucleotidase / UDP-sugar diphosphatase: CX676_02380.
Deoxyguanosine <=> Guanine. Deoxyguanosine + Orthophosphate <=> Guanine + 2-Deoxy-D-ribose 1-phosphate (R01969, EC 2.4.2.1). Catalysed by purine-nucleoside phosphorylase: CX676_18575.
Tetrahydrofolate <=> 10-Formyltetrahydrofolate. 10-Formyltetrahydrofolate + H2O <=> Formate + Tetrahydrofolate (R00944, EC 3.5.1.10). Catalysed by formyltetrahydrofolate deformylase: purU (CX676_01835), purU (CX676_05375).
Folinic acid <=> 5,10-Methenyltetrahydrofolate. ATP + Folinic acid + H+ <=> ADP + Orthophosphate + 5,10-Methenyltetrahydrofolate (R02301, EC 6.3.3.2). Catalysed by 5-formyltetrahydrofolate cyclo-ligase: CX676_07925, CX676_21035.
Tetrahydrofolate <=> 10-Formyltetrahydrofolate. L-Methionyl-tRNA + 10-Formyltetrahydrofolate <=> Tetrahydrofolate + N-Formylmethionyl-tRNA (R03940, EC 2.1.2.9). Catalysed by methionyl-tRNA formyltransferase: CX676_11495.
Tetrahydrofolate <=> 5,10-Methenyltetrahydrofolate. 5'-Phosphoribosylglycinamide + 5,10-Methenyltetrahydrofolate + H2O <=> 5'-Phosphoribosyl-N-formylglycinamide + Tetrahydrofolate (R04326, EC 2.1.2.2). Catalysed by phosphoribosylglycinamide formyltransferase 1: CX676_02010.
L-Methionine <=> Methanethiol. O-Acetyl-L-homoserine + Methanethiol <=> L-Methionine + Acetate (R00651, EC 2.5.1.49). Catalysed by O-acetylhomoserine (thiol)-lyase: CX676_06065.
Thiosulfate <=> Sulfite. Thiosulfate + Cyanide ion <=> Sulfite + Thiocyanate (R01931, EC 2.8.1.1). Catalysed by thiosulfate/3-mercaptopyruvate sulfurtransferase: CX676_16830.
AMP <=> Adenine. AMP + H2O <=> Adenine + D-Ribose 5-phosphate (R00182, EC 3.2.2.4). Catalysed by AMP nucleosidase: CX676_12505.
Adenosine <=> Adenine. Adenosine + Orthophosphate <=> Adenine + alpha-D-Ribose 1-phosphate (R01561, EC 2.4.2.1). Catalysed by purine-nucleoside phosphorylase: CX676_18575; purine-nucleoside/S-methyl-5'-thioadenosine phosphorylase / adenosine deaminase: CX676_06155.
AMP <=> Adenine. AMP + Diphosphate <=> Adenine + 5-Phospho-alpha-D-ribose 1-diphosphate (R00190, EC 2.4.2.7). Catalysed by adenine phosphoribosyltransferase: CX676_11170.
ATP <=> AMP. ATP + H2O <=> AMP + Diphosphate (R00087, EC 3.6.1.9). Catalysed by nucleoside triphosphate diphosphatase: CX676_15580.
dATP <=> dADP. dATP + Pyruvate <=> dADP + Phosphoenolpyruvate (R01138, EC 2.7.1.40). Catalysed by pyruvate kinase: pyk.
dADP <=> dAMP. ATP + dAMP <=> ADP + dADP (R01547, EC 2.7.4.3). Catalysed by adenylate kinase: CX676_19105.
dAMP <=> Deoxyadenosine. dAMP + H2O <=> Deoxyadenosine + Orthophosphate (R02088, EC 3.1.3.5, 3.1.3.89). Catalysed by 5'/3'-nucleotidase: CX676_15550; 5'-nucleotidase: CX676_13890; 5'-nucleotidase / UDP-sugar diphosphatase: CX676_02380.
Deoxyadenosine <=> Deoxyinosine. Deoxyadenosine + H2O <=> Deoxyinosine + Ammonia (R02556, EC 3.5.4.4). Catalysed by adenosine deaminase: CX676_06205.
Deoxyadenosine <=> Adenine. Deoxyadenosine + Orthophosphate <=> Adenine + 2-Deoxy-D-ribose 1-phosphate (R02557, EC 2.4.2.1). Catalysed by purine-nucleoside phosphorylase: CX676_18575.
L-Methionine <=> L-Methionine S-oxide. L-Methionine + Thioredoxin disulfide + H2O <=> L-Methionine S-oxide + Thioredoxin (R02025, EC 1.8.4.14). Catalysed by L-methionine (R)-S-oxide reductase: CX676_12835.
Cob(I)yrinate a,c diamide <=> Adenosyl cobyrinate a,c diamide. Cob(I)yrinate a,c diamide + ATP <=> Adenosyl cobyrinate a,c diamide + Triphosphate (R05220, EC 2.5.1.17). Catalysed by cob(I)alamin adenosyltransferase: CX676_11350; cob(I)alamin adenosyltransferase: cobO.
1-(5'-Phosphoribosyl)-5-amino-4-imidazolecarboxamide <=> 5-Amino-4-imidazolecarboxyamide. 1-(5'-Phosphoribosyl)-5-amino-4-imidazolecarboxamide + Diphosphate <=> 5-Amino-4-imidazolecarboxyamide + 5-Phospho-alpha-D-ribose 1-diphosphate (R04378, EC 2.4.2.7). Catalysed by adenine phosphoribosyltransferase: CX676_11170.
Hypoxanthine <=> Adenine. Adenine + H2O <=> Hypoxanthine + Ammonia (R01244, EC 3.5.4.2). Catalysed by adenine deaminase: ade (CX676_20220).
Hypoxanthine <=> Deoxyinosine. Deoxyinosine + Orthophosphate <=> Hypoxanthine + 2-Deoxy-D-ribose 1-phosphate (R02748, EC 2.4.2.1). Catalysed by purine-nucleoside phosphorylase: CX676_18575.
Dimethylallyl diphosphate <=> tRNA containing 6-isopentenyladenosine. Dimethylallyl diphosphate + tRNA adenine <=> Diphosphate + tRNA containing 6-isopentenyladenosine (R01122, EC 2.5.1.75). Catalysed by tRNA dimethylallyltransferase: CX676_05025.
3-Methyl-2-oxobutanoic acid <=> L-Valine. L-Valine + H2O + NAD+ <=> 3-Methyl-2-oxobutanoic acid + Ammonia + NADH + H+ (R01434, EC 1.4.1.9). Catalysed by leucine dehydrogenase: CX676_02485.
(S)-3-Methyl-2-oxopentanoic acid <=> L-Isoleucine. L-Isoleucine + NAD+ + H2O <=> (S)-3-Methyl-2-oxopentanoic acid + Ammonia + NADH + H+ (R02196, EC 1.4.1.9). Catalysed by leucine dehydrogenase: CX676_02485.
D-Fructose <=> D-Fructose 6-phosphate. ATP + D-Fructose <=> ADP + D-Fructose 6-phosphate (R00760, EC 2.7.1.4). Catalysed by fructokinase: CX676_09760.
D-Fructose 1-phosphate <=> Glycerone phosphate. D-Fructose 1-phosphate <=> Glycerone phosphate + D-Glyceraldehyde (R02568, EC 4.1.2.13). Catalysed by fructose-bisphosphate aldolase, class I: CX676_05975.
D-Mannose <=> D-Mannose 6-phosphate. Protein N(pi)-phospho-L-histidine + D-Mannose <=> Protein histidine + D-Mannose 6-phosphate (R02630, EC 2.7.1.191). Catalysed by mannose PTS system EIIA component: CX676_10505.
alpha-D-Glucose <=> beta-D-Glucose (R01602, EC 5.1.3.3). Catalysed by aldose 1-epimerase: CX676_01065, CX676_14765.
beta-D-Glucose <=> beta-D-Glucose 6-phosphate. ATP + beta-D-Glucose <=> ADP + beta-D-Glucose 6-phosphate (R01600, EC 2.7.1.2). Catalysed by glucokinase: CX676_13850.
CTP <=> CMP. CTP + H2O <=> CMP + Diphosphate (R00515, EC 3.6.1.9, 3.6.1.-). Catalysed by nucleoside triphosphate diphosphatase: CX676_15580; nucleoside triphosphate pyrophosphatase: CX676_08310.
CMP <=> Cytidine. CMP + H2O <=> Cytidine + Orthophosphate (R00511, EC 3.1.3.5). Catalysed by 5'/3'-nucleotidase: CX676_15550; 5'-nucleotidase / UDP-sugar diphosphatase: CX676_02380.
Cytidine <=> Uridine. Cytidine + H2O <=> Uridine + Ammonia (R01878, EC 3.5.4.5). Catalysed by cytidine deaminase: CX676_06220.
Uracil <=> Pseudouridine 5'-phosphate. Uracil + D-Ribose 5-phosphate <=> Pseudouridine 5'-phosphate + H2O (R01055, EC 4.2.1.70). Catalysed by pseudouridylate synthase: CX676_06915.
CDP <=> CMP. ATP + CMP <=> ADP + CDP (R00512, EC 2.7.4.25). Catalysed by CMP/dCMP kinase: CX676_03955.
dCTP <=> dUTP. dCTP + H2O <=> dUTP + Ammonia (R02325, EC 3.5.4.13). Catalysed by dCTP deaminase: CX676_01395.
dUDP <=> dUMP. ATP + dUMP <=> ADP + dUDP (R02098, EC 2.7.4.9). Catalysed by dTMP kinase: tmk.
D-Lysine <=> 6-Amino-2-oxohexanoate. D-Lysine + 2-Oxo acid <=> 6-Amino-2-oxohexanoate + D-Amino acid (R02851, EC 2.6.1.21). Catalysed by D-alanine transaminase: CX676_15575.
L-Serine <=> Dehydroalanine. L-Serine <=> Dehydroalanine + H2O (R00590, EC 4.3.1.17). Catalysed by L-serine dehydratase: CX676_18285.
L-Serine <=> 5,10-Methylenetetrahydromethanopterin. L-Serine + 5,6,7,8-Tetrahydromethanopterin <=> 5,10-Methylenetetrahydromethanopterin + Glycine + H2O (R09099, EC 2.1.2.1). Catalysed by glycine hydroxymethyltransferase: glyA, CX676_03890.
N-Acetyl-D-glucosamine <=> N-Acetyl-alpha-D-glucosamine 1-phosphate. N-Acetyl-D-glucosamine + ATP <=> N-Acetyl-alpha-D-glucosamine 1-phosphate + ADP (R08968, EC 2.7.1.162, 2.7.1.-). Catalysed by N-acetylmuramate 1-kinase: CX676_13975.
Chitobiose <=> N-Acetyl-D-glucosamine. Chitobiose + H2O <=> 2 N-Acetyl-D-glucosamine (R00022, EC 3.2.1.52). Catalysed by beta-N-acetylhexosaminidase: CX676_01305; hexosaminidase: CX676_08815.
Uroporphyrinogen I <=> Coproporphyrinogen I. Uroporphyrinogen I <=> Coproporphyrinogen I + 4 CO2 (R04972, EC 4.1.1.37). Catalysed by uroporphyrinogen decarboxylase: CX676_06520.
Heme <=> Heme O. Heme + H2O + trans,trans-Farnesyl diphosphate <=> Heme O + Diphosphate (R07411, EC 2.5.1.141). Catalysed by heme o synthase: CX676_11210.
Heme O <=> Heme A. Heme O + H2O + 2 Acceptor <=> Heme A + 2 Reduced acceptor (R07412, EC 1.17.99.9). Catalysed by heme a synthase: CX676_04035.
Hydroxyproline <=> L-1-Pyrroline-3-hydroxy-5-carboxylate. Hydroxyproline + NAD+ <=> L-1-Pyrroline-3-hydroxy-5-carboxylate + NADH + H+ (R03291, EC 1.5.1.2). Catalysed by pyrroline-5-carboxylate reductase: CX676_00170, CX676_10845.
Hydroxyproline <=> L-1-Pyrroline-3-hydroxy-5-carboxylate. Hydroxyproline + NADP+ <=> L-1-Pyrroline-3-hydroxy-5-carboxylate + NADPH + H+ (R03293, EC 1.5.1.2). Catalysed by pyrroline-5-carboxylate reductase: CX676_00170, CX676_10845.
alpha-D-Ribose 1-phosphate <=> D-Ribose 5-phosphate (R01057, EC 5.4.2.2, 5.4.2.7). Catalysed by phosphoglucomutase: CX676_17165; phosphopentomutase: CX676_06210.
UMP <=> UTP. UTP + H2O <=> UMP + Diphosphate (R00662, EC 3.6.1.9, 3.6.1.-). Catalysed by nucleoside triphosphate diphosphatase: CX676_15580; nucleoside triphosphate pyrophosphatase: CX676_08310.
UMP <=> Uridine. UMP + H2O <=> Uridine + Orthophosphate (R00963, EC 3.1.3.5). Catalysed by 5'/3'-nucleotidase: CX676_15550; 5'-nucleotidase / UDP-sugar diphosphatase: CX676_02380.
UMP <=> Uracil. UMP + Diphosphate <=> Uracil + 5-Phospho-alpha-D-ribose 1-diphosphate (R00966, EC 2.4.2.9). Catalysed by uracil phosphoribosyltransferase: CX676_06200.
Thiamin diphosphate <=> Thiamin triphosphate. Thiamin diphosphate + ADP <=> Thiamin triphosphate + AMP (R11319, EC 2.7.4.3). Catalysed by adenylate kinase: CX676_19105.
Inositol 1-phosphate <=> myo-Inositol. Inositol 1-phosphate + H2O <=> myo-Inositol + Orthophosphate (R01185, EC 3.1.3.25). Catalysed by myo-inositol-1(or 4)-monophosphatase: CX676_02045, CX676_09620, CX676_13825.
myo-Inositol <=> 2,4,6/3,5-Pentahydroxycyclohexanone. myo-Inositol + NAD+ <=> 2,4,6/3,5-Pentahydroxycyclohexanone + NADH + H+ (R01183, EC 1.1.1.18). Catalysed by myo-inositol 2-dehydrogenase / D-chiro-inositol 1-dehydrogenase: CX676_09890.
2,4,6/3,5-Pentahydroxycyclohexanone <=> 3D-3,5/4-Trihydroxycyclohexane-1,2-dione. 2,4,6/3,5-Pentahydroxycyclohexanone <=> 3D-3,5/4-Trihydroxycyclohexane-1,2-dione + H2O (R02782, EC 4.2.1.44). Catalysed by inosose dehydratase: iolE (CX676_09870), CX676_22095.
3D-3,5/4-Trihydroxycyclohexane-1,2-dione <=> 5-Deoxy-D-glucuronate. 3D-3,5/4-Trihydroxycyclohexane-1,2-dione + H2O <=> 5-Deoxy-D-glucuronate (R08603, EC 3.7.1.22). Catalysed by 3D-(3,5/4)-trihydroxycyclohexane-1,2-dione acylhydrolase (decyclizing): iolD (CX676_09875).
5-Deoxy-D-glucuronate <=> 2-Deoxy-5-keto-D-gluconic acid (R08503, EC 5.3.1.30). Catalysed by 5-deoxy-glucuronate isomerase: iolB (CX676_09860).
Menaquinone <=> Menaquinol. Menaquinone + H+ + NADH <=> Menaquinol + NAD+ (R02964, EC 1.6.5.2). Catalysed by NAD(P)H dehydrogenase (quinone): CX676_17750.
4-Hydroxybenzoate <=> 3,4-Dihydroxybenzoate. 4-Hydroxybenzoate + Oxygen + NADPH + H+ <=> 3,4-Dihydroxybenzoate + NADP+ + H2O (R01298, EC 1.14.13.2). Catalysed by p-hydroxybenzoate 3-monooxygenase: pobA (CX676_17450).
2-Polyprenyl-6-methoxyphenol <=> 2-Polyprenyl-6-methoxy-1,4-benzoquinone. 2-Polyprenyl-6-methoxyphenol + Oxygen <=> 2-Polyprenyl-6-methoxy-1,4-benzoquinone + H2O (R08773, EC 1.14.13.-). Catalysed by 2-octaprenyl-6-methoxyphenol hydroxylase: CX676_06675, CX676_12515.
2-Polyprenyl-6-methoxy-1,4-benzoquinone <=> 2-Polyprenyl-3-methyl-6-methoxy-1,4-benzoquinone. 2-Polyprenyl-6-methoxy-1,4-benzoquinone + S-Adenosyl-L-methionine <=> 2-Polyprenyl-3-methyl-6-methoxy-1,4-benzoquinone + S-Adenosyl-L-homocysteine (R08774). Catalysed by demethylmenaquinone methyltransferase / 2-methoxy-6-polyprenyl-1,4-benzoquinol methylase: CX676_11835.
Links Ubiquinol and Ubiquinone. 2 Ubiquinol + Oxygen + 4 H+ <=> 2 Ubiquinone + 2 H2O + 4 H+ (R11325, EC 7.1.1.7). Catalysed by cytochrome bd ubiquinol oxidase subunit I: CX676_07435; cytochrome bd ubiquinol oxidase subunit II: cydB (CX676_07430).
Links Ubiquinol and Ubiquinone. 2 Ubiquinol + Oxygen + 8 H+ <=> 2 Ubiquinone + 2 H2O + 8 H+ (R11335, EC 7.1.1.3). Catalysed by cytochrome o ubiquinol oxidase subunit II: cyoA (CX676_20285); cytochrome o ubiquinol oxidase subunit I: cyoB (CX676_20280).
Carboxynorspermidine <=> Norspermidine. Carboxynorspermidine <=> Norspermidine + CO2 (R09082, EC 4.1.1.96). Catalysed by carboxynorspermidine decarboxylase: nspC (CX676_00605).
meso-2,6-Diaminoheptanedioate <=> UDP-N-acetylmuramoyl-L-alanyl-gamma-D-glutamyl-meso-2,6-diaminopimelate. ATP + UDP-N-acetylmuramoyl-L-alanyl-D-glutamate + meso-2,6-Diaminoheptanedioate <=> ADP + Orthophosphate + UDP-N-acetylmuramoyl-L-alanyl-gamma-D-glutamyl-meso-2,6-diaminopimelate (R02788, EC 6.3.2.13). Catalysed by UDP-N-acetylmuramoyl-L-alanyl-D-glutamate--2,6-diaminopimelate ligase: CX676_09530.
UDP-N-acetylmuramoyl-L-alanyl-gamma-D-glutamyl-meso-2,6-diaminopimelate <=> UDP-N-acetylmuramoyl-L-alanyl-D-glutamyl-6-carboxy-L-lysyl-D-alanyl-D-alanine. ATP + UDP-N-acetylmuramoyl-L-alanyl-gamma-D-glutamyl-meso-2,6-diaminopimelate + D-Alanyl-D-alanine <=> ADP + Orthophosphate + UDP-N-acetylmuramoyl-L-alanyl-D-glutamyl-6-carboxy-L-lysyl-D-alanyl-D-alanine (R04617, EC 6.3.2.10). Catalysed by UDP-N-acetylmuramoyl-tripeptide--D-alanyl-D-alanine ligase: CX676_09525.
UDP-N-acetylmuramoyl-L-alanyl-D-glutamyl-6-carboxy-L-lysyl-D-alanyl-D-alanine <=> Undecaprenyl-diphospho-N-acetylmuramoyl-L-alanyl-D-glutamyl-meso-2,6-diaminopimeloyl-D-alanyl-D-alanine. UDP-N-acetylmuramoyl-L-alanyl-D-glutamyl-6-carboxy-L-lysyl-D-alanyl-D-alanine + di-trans,poly-cis-Undecaprenyl phosphate <=> UMP + Undecaprenyl-diphospho-N-acetylmuramoyl-L-alanyl-D-glutamyl-meso-2,6-diaminopimeloyl-D-alanyl-D-alanine (R05630, EC 2.7.8.13). Catalysed by phospho-N-acetylmuramoyl-pentapeptide-transferase: CX676_09520.
Undecaprenyl-diphospho-N-acetylmuramoyl-L-alanyl-D-glutamyl-meso-2,6-diaminopimeloyl-D-alanyl-D-alanine <=> Undecaprenyl-diphospho-N-acetylmuramoyl-(N-acetylglucosamine)-L-alanyl-D-glutamyl-meso-2,6-diaminopimeloyl-D-alanyl-D-alanine. Undecaprenyl-diphospho-N-acetylmuramoyl-L-alanyl-D-glutamyl-meso-2,6-diaminopimeloyl-D-alanyl-D-alanine + UDP-N-acetyl-alpha-D-glucosamine <=> Undecaprenyl-diphospho-N-acetylmuramoyl-(N-acetylglucosamine)-L-alanyl-D-glutamyl-meso-2,6-diaminopimeloyl-D-alanyl-D-alanine + UDP (R05032, EC 2.4.1.227). Catalysed by UDP-N-acetylglucosamine--N-acetylmuramyl-(pentapeptide) pyrophosphoryl-undecaprenol N-acetylglucosamine transferase: CX676_09495.
UDP-glucose <=> D-Glucose 1-phosphate. UDP-glucose + H2O <=> UMP + D-Glucose 1-phosphate (R00287, EC 3.6.1.9). Catalysed by nucleoside triphosphate diphosphatase: CX676_15580.
Sucrose <=> D-Glucose + D-Fructose. Sucrose + H2O <=> D-Fructose + D-Glucose (R00801, EC 3.2.1.20, 3.2.1.26). Catalysed by alpha-glucosidase: CX676_13580, CX676_17140, CX676_21800; beta-fructofuranosidase: CX676_19420.
Cellobiose <=> D-Glucose. Cellobiose + H2O <=> 2 D-Glucose (R00306, EC 3.2.1.21). Catalysed by beta-glucosidase: CX676_05480.
Cellulose <=> Cellodextrin. Cellulose + H2O <=> Cellulose + Cellodextrin (R11307, EC 3.2.1.4). Catalysed by endoglucanase: CX676_12395.
Cellodextrin <=> Cellobiose. Cellodextrin + (n-2) H2O <=> (n-2) D-Glucose + Cellobiose (R02887, EC 3.2.1.21). Catalysed by beta-glucosidase: CX676_05480.
Cellodextrin <=> Cellobiose (R11308, EC 3.2.1.4). Catalysed by endoglucanase: CX676_12395.
beta-D-Glucoside <=> D-Glucose. beta-D-Glucoside + H2O <=> D-Glucose + ROH (R03527, EC 3.2.1.21). Catalysed by beta-glucosidase: CX676_05480.
D-Glucuronolactone <=> D-Glucarate. D-Glucuronolactone + NAD+ + 2 H2O <=> D-Glucarate + NADH + H+ (R02957, EC 1.2.1.3). Catalysed by aldehyde dehydrogenase (NAD+): CX676_08440, CX676_11095, CX676_18165.
D-Glucarate <=> 5-Dehydro-4-deoxy-D-glucarate. D-Glucarate <=> 5-Dehydro-4-deoxy-D-glucarate + H2O (R02752, EC 4.2.1.40). Catalysed by glucarate dehydratase: CX676_19070.
5-Dehydro-4-deoxy-D-glucarate <=> 2,5-Dioxopentanoate. 5-Dehydro-4-deoxy-D-glucarate <=> 2,5-Dioxopentanoate + H2O + CO2 (R02279, EC 4.2.1.41). Catalysed by 5-dehydro-4-deoxyglucarate dehydratase: kdgD (CX676_05250).
D-Glucarate <=> 2-Dehydro-3-deoxy-D-glucarate. D-Glucarate <=> 2-Dehydro-3-deoxy-D-glucarate + H2O (R08056, EC 4.2.1.40). Catalysed by glucarate dehydratase: CX676_19070.
3-Dehydro-L-gulonate <=> (4R,5S)-4,5,6-Trihydroxy-2,3-dioxohexanoate. 3-Dehydro-L-gulonate + NAD+ <=> (4R,5S)-4,5,6-Trihydroxy-2,3-dioxohexanoate + NADH + H+ (R02637, EC 1.1.1.130). Catalysed by 3-dehydro-L-gulonate 2-dehydrogenase: CX676_12965.
2-Dehydro-3-deoxy-L-arabinonate <=> 2,5-Dioxopentanoate. 2-Dehydro-3-deoxy-L-arabinonate <=> 2,5-Dioxopentanoate + H2O (R02278, EC 4.2.1.43). Catalysed by 2-keto-3-deoxy-L-arabinonate dehydratase: CX676_00745.
3-Dehydro-L-gulonate <=> (4R,5S)-4,5,6-Trihydroxy-2,3-dioxohexanoate. 3-Dehydro-L-gulonate + NADP+ <=> (4R,5S)-4,5,6-Trihydroxy-2,3-dioxohexanoate + NADPH + H+ (R02639, EC 1.1.1.130). Catalysed by 3-dehydro-L-gulonate 2-dehydrogenase: CX676_12965.
L-Arabinonate <=> 2-Dehydro-3-deoxy-L-arabinonate. L-Arabinonate <=> 2-Dehydro-3-deoxy-L-arabinonate + H2O (R02522, EC 4.2.1.25). Catalysed by L-arabonate dehydrase: CX676_01050.
O-Succinyl-L-homoserine <=> L-Homocysteine. O-Succinyl-L-homoserine + Hydrogen sulfide <=> L-Homocysteine + Succinate (R01288, EC 2.5.1.-). Catalysed by O-succinylhomoserine sulfhydrylase: metZ (CX676_00080).
Toluate <=> cis-1,2-Dihydroxy-4-methylcyclohexa-3,5-diene-1-carboxylate. Toluate + Oxygen + NADPH + H+ <=> cis-1,2-Dihydroxy-4-methylcyclohexa-3,5-diene-1-carboxylate + NADP+ (R05291, EC 1.14.12.-). Catalysed by benzoate/toluate 1,2-dioxygenase subunit alpha: benA; benzoate/toluate 1,2-dioxygenase subunit beta: benB; benzoate/toluate 1,2-dioxygenase reductase component: CX676_12385.
cis-1,2-Dihydroxy-4-methylcyclohexa-3,5-diene-1-carboxylate <=> 4-Methylcatechol. cis-1,2-Dihydroxy-4-methylcyclohexa-3,5-diene-1-carboxylate + NADP+ <=> 4-Methylcatechol + CO2 + NADPH + H+ (R05293, EC 1.3.1.67). Catalysed by dihydroxycyclohexadiene carboxylate dehydrogenase: benD.
Indole-3-acetaldehyde <=> Indole-3-acetate. Indole-3-acetaldehyde + NAD+ + H2O <=> Indole-3-acetate + NADH + H+ (R02678, EC 1.2.1.3). Catalysed by aldehyde dehydrogenase (NAD+): CX676_08440, CX676_11095, CX676_18165.
(Indol-3-yl)acetamide <=> Indole-3-acetate. (Indol-3-yl)acetamide + H2O <=> Indole-3-acetate + Ammonia (R03096, EC 3.5.1.4). Catalysed by amidase: CX676_06620.
(Indol-3-yl)acetamide <=> 3-Indoleacetonitrile. (Indol-3-yl)acetamide <=> 3-Indoleacetonitrile + H2O (R04020, EC 4.2.1.84). Catalysed by nitrile hydratase subunit alpha: nthA (CX676_10555); nitrile hydratase subunit beta: nthB (CX676_10550).
4-Hydroxybenzoyl-CoA <=> 4-Hydroxybenzoate. 4-Hydroxybenzoyl-CoA + H2O <=> 4-Hydroxybenzoate + CoA (R01301, EC 3.1.2.23). Catalysed by 4-hydroxybenzoyl-CoA thioesterase: CX676_10745, CX676_14740.
Phenylacetyl-CoA <=> Phenylacetic acid. Phenylacetyl-CoA + H2O <=> Phenylacetic acid + CoA (R09840, EC 3.1.2.-). Catalysed by acyl-CoA thioesterase: paaD (CX676_20185).
3-Oxoadipyl-CoA <=> 3-Oxoadipate. Succinyl-CoA + 3-Oxoadipate <=> Succinate + 3-Oxoadipyl-CoA (R02990, EC 2.8.3.6). Catalysed by 3-oxoadipate CoA-transferase, alpha subunit: CX676_00770; 3-oxoadipate CoA-transferase, beta subunit: CX676_00765.
L-Formylkynurenine <=> Formylanthranilate. L-Formylkynurenine + H2O <=> Formylanthranilate + L-Alanine (R03936, EC 3.7.1.3). Catalysed by kynureninase: kynU.
Anthranilate <=> L-Kynurenine. L-Kynurenine + H2O <=> Anthranilate + L-Alanine (R00987, EC 3.7.1.3). Catalysed by kynureninase: kynU.
3-Hydroxyanthranilate <=> Cinnavalininate. 2 3-Hydroxyanthranilate + 4 Oxygen <=> Cinnavalininate + 2 Superoxide + 2 Hydrogen peroxide + 2 H+ (R02670, EC 1.11.1.21, 1.11.1.6). Catalysed by catalase: CX676_21720; catalase-peroxidase: katG.
Nicotinate D-ribonucleotide <=> Nicotinate. Nicotinate D-ribonucleotide + Diphosphate + ADP + Orthophosphate <=> Nicotinate + 5-Phospho-alpha-D-ribose 1-diphosphate + ATP + H2O + H+ (R01724, EC 6.3.4.21). Catalysed by nicotinate phosphoribosyltransferase: pncB (CX676_15140).
Nicotinate <=> Nicotinamide. Nicotinamide + H2O <=> Nicotinate + Ammonia (R01268, EC 3.5.1.19). Catalysed by nicotinamidase/pyrazinamidase: CX676_15135.
Nicotinate D-ribonucleotide <=> Deamino-NAD+. Deamino-NAD+ + H2O <=> AMP + Nicotinate D-ribonucleotide (R03004, EC 3.6.1.22, 3.6.1.9). Catalysed by NAD+ diphosphatase: CX676_10575; nucleoside triphosphate diphosphatase: CX676_15580.
Nicotinate D-ribonucleotide <=> Nicotinate D-ribonucleoside. Nicotinate D-ribonucleotide + H2O <=> Nicotinate D-ribonucleoside + Orthophosphate (R03346, EC 3.1.3.5). Catalysed by 5'/3'-nucleotidase: CX676_15550; 5'-nucleotidase / UDP-sugar diphosphatase: CX676_02380.
Nicotinate D-ribonucleoside <=> Nicotinate. Nicotinate D-ribonucleoside + Orthophosphate <=> Nicotinate + alpha-D-Ribose 1-phosphate + H+ (R02295, EC 2.4.2.1). Catalysed by purine-nucleoside phosphorylase: CX676_18575.
NAD+ <=> NADP+. ATP + NAD+ <=> ADP + NADP+ (R00104, EC 2.7.1.23). Catalysed by NAD+ kinase: CX676_01090.
NAD+ <=> Nicotinamide. NAD+ + Histone N6-acetyl-L-lysine + H2O <=> Nicotinamide + Histone-L-lysine + O-Acetyl-ADP-ribose + H+ (R10633, EC 2.3.1.286). Catalysed by NAD-dependent protein deacetylase/lipoamidase: CX676_07120.
NAD+ <=> Nicotinamide. NAD+ + Protein N6-acetyl-L-lysine + H2O <=> Nicotinamide + Protein lysine + O-Acetyl-ADP-ribose + H+ (R10634, EC 2.3.1.286). Catalysed by NAD-dependent protein deacetylase/lipoamidase: CX676_07120.
